Lysine metabolism in an organism or community that the file does not name
Subsystem of tarmodelspmobe2 (hongzhonglu/AlphaGEM), a genome-scale metabolic model of an organism or community that the file does not name. It holds 9 reactions and 22 genes.

reaction | equation | compartment | EC | gene rule | PMID
r_0018: 2-aminoadipate transaminase | 2-oxoadipic acid + L-glutamate <=> 2-oxoglutarate + L-2-aminoadipate | cytosol | 2.6.1.39, 2.6.1.57, 2.6.1.7 | O94570 or Q9Y7S6 or Q10174 or O14209 or O94431 or O74542 or P36605 or O14192 or O74548 or Q9US34 or Q9P7L5 or O13837 or O42652 or O94562 or O94431 or O94320 | 10714900, 19342587
r_0678: L-aminoadipate-semialdehyde dehydrogenase (NADPH) | ATP + H+ + L-2-aminoadipate + NADPH => AMP + diphosphate + L-allysine + NADP(+) | cytosol | 1.2.1.31, 1.2.1.95, 2.7.8.7 | P40976 and Q10474 | 3928261
r_0989: saccharopine dehydrogenase (NADP, L-glutamate forming) | H+ + L-allysine + L-glutamate + NADPH => H2O + L-saccharopine + NADP(+) | cytosol | 1.5.1.10 | O59711 | 3123231
r_0988: saccharopine dehydrogenase (NAD, L-lysine forming) | H2O + L-saccharopine + NAD => 2-oxoglutarate + H+ + L-lysine + NADH | cytosol | 1.5.1.7 | Q09694 | 3928261
r_0027: 2-methylcitrate dehydratase | homocitrate <=> but-1-ene-1,2,4-tricarboxylic acid + H2O | mitochondrion | 4.2.1.36 | Q9UT74 | 5908136
r_0542: homoacontinate hydratase | but-1-ene-1,2,4-tricarboxylic acid + H2O <=> homoisocitrate | mitochondrion | 4.2.1.36 | Q9P7D4 or Q9UT74 | 2507177
r_0545: homoisocitrate dehydrogenase | homoisocitrate + NAD => 2-oxoadipic acid + CO2 + NADH | mitochondrion | 1.1.1.87 | O14104 | 10714900
r_4193: S-Adenosyl-L-methionine:histone-L-lysine N6-methyltransferase | S-adenosyl-L-methionine + L-lysine-[histone] <=> H+ + S-adenosyl-L-homocysteine + N6-methyl-L-lysine-[histone] | nucleus | 2.1.1.43 | unknown gene | -
r_4262: citrate hydroxymutase | citrate <=> isocitrate | mitochondrion | 4.2.1.- | Q9P7D4 | -

Genes: O94570, Q9Y7S6, Q10174, O14209, O94431, O74542, P36605, O14192, O74548, Q9US34, Q9P7L5, O13837, O42652, O94562, O94320, Q9UT74, Q9P7D4, O14104, P40976, Q10474, Q09694, O59711